# O-Antigen nucleotide sugar biosynthesis - Pseudomonas sp. ATCC 13867
KEGG pathway pdr00541
Organism: Pseudomonas sp. ATCC 13867 (Prokaryotes > Bacteria > other Gammaproteobacteria > Pseudomonas)
The steps and any description are KEGG's general ones. This genome's genes are matched to them by orthology.
Class: Metabolism > Glycan biosynthesis and metabolism

UDP-ManNAc3NAcA biosynthesis, UDP-GlcNAc => UDP-ManNAc3NAcA (module M01035, complete in this genome):
Step 1: UDP-N-acetyl-alpha-D-glucosamine => UDP-N-acetyl-2-amino-2-deoxy-D-glucuronate. UDP-N-acetyl-alpha-D-glucosamine + 2 NAD+ + H2O <=> UDP-N-acetyl-2-amino-2-deoxy-D-glucuronate + 2 NADH + 2 H+ (R00421, EC 1.1.1.136). Catalysed by UDP-N-acetyl-D-glucosamine dehydrogenase: H681_23220.
Step 2: UDP-N-acetyl-2-amino-2-deoxy-D-glucuronate => UDP-2-acetamido-2-deoxy-alpha-D-ribo-hex-3-uluronate. UDP-N-acetyl-2-amino-2-deoxy-D-glucuronate + NAD+ <=> UDP-2-acetamido-2-deoxy-alpha-D-ribo-hex-3-uluronate + NADH + H+ (R10140, EC 1.1.1.335). Catalysed by UDP-N-acetyl-2-amino-2-deoxyglucuronate dehydrogenase: H681_23225.
Step 3: UDP-2-acetamido-2-deoxy-alpha-D-ribo-hex-3-uluronate => UDP-2-acetamido-3-amino-2,3-dideoxy-alpha-D-glucuronate. UDP-2-acetamido-2-deoxy-alpha-D-ribo-hex-3-uluronate + L-Glutamate <=> UDP-2-acetamido-3-amino-2,3-dideoxy-alpha-D-glucuronate + 2-Oxoglutarate (R10141, EC 2.6.1.98). Catalysed by UDP-2-acetamido-2-deoxy-ribo-hexuluronate aminotransferase: H681_23235.
Step 4: UDP-2-acetamido-3-amino-2,3-dideoxy-alpha-D-glucuronate => UDP-2,3-diacetamido-2,3-dideoxy-alpha-D-glucuronate. Acetyl-CoA + UDP-2-acetamido-3-amino-2,3-dideoxy-alpha-D-glucuronate <=> CoA + UDP-2,3-diacetamido-2,3-dideoxy-alpha-D-glucuronate (R10100, EC 2.3.1.201). Catalysed by UDP-2-acetamido-3-amino-2,3-dideoxy-glucuronate N-acetyltransferase: H681_23230.
Step 5: UDP-2,3-diacetamido-2,3-dideoxy-alpha-D-glucuronate <=> UDP-2,3-diacetamido-2,3-dideoxy-alpha-D-mannuronate (R09600, EC 5.1.3.23). Catalysed by UDP-GlcNAc3NAcA epimerase: H681_23245.

dTDP-L-Rha biosynthesis, Glc-1P => dTDP-L-Rha (module M00793, complete in this genome):
Step 1: D-Glucose 1-phosphate => dTDP-glucose. dTTP + D-Glucose 1-phosphate <=> Diphosphate + dTDP-glucose (R02328, EC 2.7.7.24). Catalysed by glucose-1-phosphate thymidylyltransferase: H681_23295, H681_23785.
Step 2: dTDP-glucose => dTDP-4-oxo-6-deoxy-D-glucose. dTDP-glucose <=> dTDP-4-oxo-6-deoxy-D-glucose + H2O (R06513, EC 4.2.1.46). Catalysed by dTDP-glucose 4,6-dehydratase: H681_23285.
Step 3: dTDP-4-oxo-6-deoxy-D-glucose <=> dTDP-4-dehydro-beta-L-rhamnose (R06514, EC 5.1.3.13). Catalysed by dTDP-4-dehydrorhamnose 3,5-epimerase: H681_23300.
Step 4: dTDP-4-dehydro-beta-L-rhamnose => dTDP-L-rhamnose. dTDP-L-rhamnose + NADP+ <=> dTDP-4-dehydro-beta-L-rhamnose + NADPH + H+ (R02777, EC 1.1.1.133). Catalysed by dTDP-4-dehydrorhamnose reductase: H681_23290, H681_03110.

GDP-D-Rha biosynthesis, GDP-Man => GDP-D-Rha (module M01018, complete in this genome):
Step 1: GDP-mannose => GDP-4-dehydro-6-deoxy-D-mannose. GDP-mannose <=> GDP-4-dehydro-6-deoxy-D-mannose + H2O (R00888, EC 4.2.1.47). Catalysed by GDPmannose 4,6-dehydratase: H681_00580.
Step 2: GDP-4-dehydro-6-deoxy-D-mannose => GDP-6-deoxy-D-mannose. GDP-6-deoxy-D-mannose + NAD+ <=> GDP-4-dehydro-6-deoxy-D-mannose + NADH + H+ (R03397, EC 1.1.1.281). Catalysed by GDP-4-dehydro-6-deoxy-D-mannose reductase: H681_00575. Alternatively: GDP-6-deoxy-D-mannose + NADP+ <=> GDP-4-dehydro-6-deoxy-D-mannose + NADPH + H+ (R03399, EC 1.1.1.281). Catalysed by GDP-4-dehydro-6-deoxy-D-mannose reductase: H681_00575.

Further reactions:
* UDP-N-acetyl-alpha-D-glucosamine => UDP-2-acetamido-4-dehydro-2,6-dideoxyglucose. UDP-N-acetyl-alpha-D-glucosamine <=> UDP-2-acetamido-4-dehydro-2,6-dideoxyglucose + H2O (R10266, EC 4.2.1.135). Catalysed by UDP-N-acetylglucosamine 4,6-dehydratase: H681_16825, H681_23275.
* UDP-glucose => UDP-glucuronate. UDP-glucose + H2O + 2 NAD+ <=> UDP-glucuronate + 2 NADH + 2 H+ (R00286, EC 1.1.1.22). Catalysed by UDPglucose 6-dehydrogenase: H681_05015.
* CDP-4-dehydro-6-deoxy-D-glucose => CDP-4-dehydro-3,6-dideoxy-D-glucose. CDP-4-dehydro-3,6-dideoxy-D-glucose + NAD+ + H2O <=> CDP-4-dehydro-6-deoxy-D-glucose + NADH + H+ (R03391, EC 1.17.1.1). Catalysed by CDP-4-dehydro-6-deoxyglucose reductase, E3: H681_01390.
* CDP-4-dehydro-6-deoxy-D-glucose => CDP-4-dehydro-3,6-dideoxy-D-glucose. CDP-4-dehydro-3,6-dideoxy-D-glucose + NADP+ + H2O <=> CDP-4-dehydro-6-deoxy-D-glucose + NADPH + H+ (R03392, EC 1.17.1.1). Catalysed by CDP-4-dehydro-6-deoxyglucose reductase, E3: H681_01390.
* D-Mannose 1-phosphate <=> GDP-mannose. GTP + D-Mannose 1-phosphate <=> Diphosphate + GDP-mannose (R00885, EC 2.7.7.13). Catalysed by mannose-1-phosphate guanylyltransferase / mannose-6-phosphate isomerase: H681_19480, H681_00585.
* D-Glucose 1-phosphate <=> UDP-glucose. UTP + D-Glucose 1-phosphate <=> Diphosphate + UDP-glucose (R00289, EC 2.7.7.9). Catalysed by UTP--glucose-1-phosphate uridylyltransferase: H681_13505.
* N-Acetyl-alpha-D-glucosamine 1-phosphate => UDP-N-acetyl-alpha-D-glucosamine. UTP + N-Acetyl-alpha-D-glucosamine 1-phosphate <=> Diphosphate + UDP-N-acetyl-alpha-D-glucosamine (R00416, EC 2.7.7.23). Catalysed by bifunctional UDP-N-acetylglucosamine pyrophosphorylase / glucosamine-1-phosphate N-acetyltransferase: H681_25265.

Other genes on the map:
* H681_25175: NAD-dependent epimerase/dehydratase [K01784; EC 5.1.3.2]
* H681_04960: UDP-glucose 4-epimerase [K01784; EC 5.1.3.2]
* H681_03115: epimerase [K01784; EC 5.1.3.2]
* H681_01080: UDP-glucuronate 5'-epimerase [K08679; EC 5.1.3.6]

Modules complete in this genome:
* CMP-KDO biosynthesis, ribulose-5P => CMP-KDO (M00063)
* ADP-LDmanHep biosynthesis, sedoheptulose-7P => ADP-LDmanHep (M00064)
* Und-P-alpha-L-Ara4N biosynthesis, UDP-Glc => UDP-L-Ara4FN => Und-P-alpha-L-Ara4N (M00761)
* dTDP-L-Rha biosynthesis, Glc-1P => dTDP-L-Rha (M00793)
* UDP-ManNAc3NAcA biosynthesis, UDP-GlcNAc => UDP-ManNAc3NAcA (M01035)
* UDP-QuiNAc biosynthesis, UDP-GlcNAc => UDP-QuiNAc (M01009)
* GDP-D-Rha biosynthesis, GDP-Man => GDP-D-Rha (M01018)
